One subsystem of iJNP4SB_ME_simplified (SBGlab/PET2PHA), a genome-scale metabolic model of Pseudomonas putida KT2440: 165 reactions.
The model file names no subsystems; reactions are grouped by the subsystem or pathway that their identifiers have in BiGG, VMH, KEGG or MetaCyc, so a group may be only a fragment of its pathway.

Boundary reactions, cytosol, leaves the system: 5 deoxyribose; S Adenosyl 4 methylthio 2 oxobutanoate.

Boundary reactions, extracellular space, leaves the system: 1 2 Diacyl sn glycerol dioctadecanoyl n C180; 1 5 Diaminopentane; meso 2 6 Diaminoheptanedioate; 2 Dehydro 3 deoxy D gluconate; 3 4 Dihydroxy L phenylalanine; 4_Aminobutanoate; 4_Hydroxybenzoate; trans 4 Hydroxy L proline; 5_Aminopentanoate; Acetate; Acetoacetate; Acetaldehyde; cis_Aconitate; R Acetoin; Adenine; Adenosine; Adenosylcobalamin; 2_Oxoglutarate; D_Alanine; L_Alanine; D Alanyl D alanine; L_alaninylhistidine; L_alaninylleucine; L_alaninylthreonine; Allantoin; L_Arginine; L_Asparagine; arsenite; arsenate; L_Aspartate; R 3 Hydroxybutanoate; R R 2 3 Butanediol; Biotin; butanesulfonate; Benzoate; Cobinamide; Cob I alamin; Cadmium; Cys_Gly; Choline; Choline_sulfate; chorismate; trans_Cinnamate; Citrate; L_Carnitine; chromate_CrO4; Cytosine; L_Cysteine; Dodecanoate n C120; Dopamine; Ethanolamine; ethanesulfonate; Ethanol; Formaldehyde; Fe3; Ferrichrome; Formate; D_Fructose; Fumarate; D_Galactarate; D_Galacturonate; D_Gluconate; D_Glucarate; D_Glucuronate; L_Glutamine; L_Glutamate; Glutarate; Glycine; Glycine_betaine; Glycerol; Glycolate; L_glycinylglutamine; L_glycinylglutamate; L_Glycinylmethionine; Glycyl L phenylalanin; Guanine; Hydrogen_peroxide; Hydrogen_sulfide; Hexadecanoate n C160; Hg2; L_Histidine; L_Homoserine; Hypoxanthine; L_Isoleucine; Indole 3 acetate; Indole; Inosine; Isethionic_acid; D_Lactate; L_Lactate; L_Leucine; linoleic acid all cis C182 n 6; L_Lysine; D_Malate; L_Malate; D_Mannose; Methanol; L_Methionine; methanesulfonate; Nicotinate; Nitrite; Nitrate; Nitric_oxide; Oxaloacetate; octadecanoate n C180; octadecenoate n C181; Ornithine; Orotate; Oxalate; Phenylacetic_acid; Phenethylamine; L_Phenylalanine; Protoheme; Phenylpyruvate; R Pantothenate; Propionate n C30; Diphosphate; L_Proline; Putrescine; Pyridoxamine; Pyruvate; D_Ribose; D_Serine; L_Serine; Siroheme; Shikimate; Sulfite; Spermidine; Succinate; sulfoacetate; Taurine; L_Threonine; Thymine; L_Tryptophan; Thiosulfate; tetradecanoate n C140; L_Tyrosine; Uracil; Urea; Uridine; L_Valine; Xanthine.

Boundary reactions, extracellular space, both ways: Calcium; Chloride; CO2; Co2; Cu2; Fe2; H2O; H; Bicarbonate; potassium; magnesium; Mn2; Molybdate; Sodium; Ammonium; nickel; O2; Phosphate; Selenate; Sulfate; Zinc.

Subsystem: Exchange/demand reaction